BiGGr 562_61705: Lipopolysaccharide Biosynthesis / Recycling
Organism: Escherichia coli (genome 562.61705)
22 reactions and 23 genes.
The model file names no subsystems; reactions are grouped by the subsystem or pathway that their identifiers have in BiGG, VMH, KEGG or MetaCyc, so a group may be only a fragment of its pathway.

reaction | equation | compartment | EC | gene rule | PMID
Tetraacyldisaccharide 4'kinase | ATP(4-) + 2,3,2',3'-tetrakis(3-hydroxytetradecanoyl)-alpha-D-glucosaminyl-1,6-beta-D-glucosamine 1-phosphate(2-) -> ADP(3-) + hydron + lipid IVA(4-) | cytosol | 2.7.1.130 | FDFLGJJA_01594 | -
D-glycero-D-manno-hepose 1-phosphate adenyltransferase | ATP(4-) + D-glycero-beta-D-manno-heptose 1-phosphate(2-) + hydron -> ADP-D-glycero-beta-D-manno-heptose(2-) + diphosphate(3-) | cytosol | 2.7.7.70 | FDFLGJJA_03908 | -
ADP-D-glycero-D-manno-heptose epimerase | ADP-D-glycero-beta-D-manno-heptose(2-) -> ADP-L-glycero-beta-D-manno-heptose(2-) | cytosol | 5.1.3.20 | FDFLGJJA_04490 | -
heptosyltransferase I (LPS core synthesis) | ADP-L-glycero-beta-D-manno-heptose(2-) + (Kdo)2-lipid A(6-) (E. coli) -> ADP(3-) + hydron + heptosyl-(KDO)2-lipid A(6-) | cytosol | 2.4 | FDFLGJJA_04492 | -
3-deoxy-D-manno-octulosonic acid transferase | CMP-3-deoxy-beta-D-manno-octulosonate(2-) + lipid IVA(4-) -> cytidine 5'-monophosphate(2-) + hydron + (KDO)-lipid IVA(5-) | cytosol | 2.4.99.12 | FDFLGJJA_04502 | -
3-deoxy-D-manno-octulosonic acid transferase | CMP-3-deoxy-beta-D-manno-octulosonate(2-) + (KDO)-lipid IVA(5-) -> cytidine 5'-monophosphate(2-) + hydron + (KDO)2-lipid IVA(6-) | cytosol | 2.4.99.13 | FDFLGJJA_04502 | -
sedoheptulose 7-phosphate isomerase | sedoheptulose 7-phosphate(2-) -> D-glycero-D-manno-heptose 7-phosphate(2-) | cytosol | 5.3.1.28 | FDFLGJJA_00902 | -
D-glycero-D-manno-heptose 7-phosphate kinase | ATP(4-) + D-glycero-D-manno-heptose 7-phosphate(2-) -> ADP(3-) + D-glycero-beta-D-manno-heptose 1,7-bisphosphate(4-) + hydron | cytosol | - | FDFLGJJA_03908 | -
D-glycero-D-manno-heptose 1,7-bisphosphate phosphatase | D-glycero-beta-D-manno-heptose 1,7-bisphosphate(4-) + H2O -> D-glycero-beta-D-manno-heptose 1-phosphate(2-) + phosphate | cytosol | - | FDFLGJJA_00850 | -
3-deoxy -D-manno-octulosonic -acid 8-phosphate synthase | aldehydo-D-arabinose 5-phosphate(2-) + H2O + phosphonatoenolpyruvate -> 3-deoxy-alpha-D-manno-2-octulosonate-8-phosphate(3-) + phosphate | cytosol | 2.5.1.55 | FDFLGJJA_01940 | -
3-deoxy-manno-octulosonate-8-phosphatase | H2O + 3-deoxy-alpha-D-manno-2-octulosonate-8-phosphate(3-) -> 3-deoxy-alpha-D-manno-oct-2-ulosonate + phosphate | cytosol | 3.1.3.45 | FDFLGJJA_04054 | -
3-deoxy-manno-octulosonate cytidylyltransferase | CTP(4-) + 3-deoxy-alpha-D-manno-oct-2-ulosonate -> CMP-3-deoxy-beta-D-manno-octulosonate(2-) + diphosphate(3-) | cytosol | 2.7.7.38 | FDFLGJJA_03797 | -
UDP-3-O-acetylglucosamine deacetylase | H2O + UDP-3-O-[(3R)-3-hydroxytetradecanoyl]-N-acetylglucosamine(2-) -> acetate + UDP-3-O-[(3R)-3-hydroxytetradecanoyl]-alpha-D-glucosamine(1-) | cytosol | 3.5.1.108 | FDFLGJJA_00743 | -
lipid A transport via ABC system (periplasm) | ATP(4-) [cytosol] + H2O [cytosol] + (Kdo)2-lipid A(6-) (E. coli) [cytosol] -> ADP(3-) [cytosol] + hydron [cytosol] + (Kdo)2-lipid A(6-) (E. coli) [periplasm] + phosphate [cytosol] | several | - | FDFLGJJA_01593 | -
lipid A transport via ABC system (periplasm to extracellular) | ATP(4-) [cytosol] + H2O [cytosol] + (Kdo)2-lipid A(6-) (E. coli) [periplasm] -> ADP(3-) [cytosol] + hydron [cytosol] + (Kdo)2-lipid A(6-) (E. coli) [extracellular space] + phosphate [cytosol] | several | - | FDFLGJJA_00478 and FDFLGJJA_00477 and FDFLGJJA_04055 and FDFLGJJA_04057 and FDFLGJJA_04056 and FDFLGJJA_00703 and FDFLGJJA_01339 | -
enterobacterial common antigen transferase (flippase, cytoplasm to periplasm) | alpha-D-FucNAc4-(1->4)-beta-D-ManNAcA-(1->4)-D-GlcNAc-undecaprenyl diphosphate(3-) [cytosol] -> alpha-D-FucNAc4-(1->4)-beta-D-ManNAcA-(1->4)-D-GlcNAc-undecaprenyl diphosphate(3-) [periplasm] | several | - | FDFLGJJA_04658 | -
UDP-glucuronate C-4'' decarboxylase | NAD(1-) + UDP-alpha-D-glucuronate(3-) -> CO2 + NADH(2-) + UDP-beta-L-threo-pentopyranos-4-ulose(2-) | cytosol | 1.1.1.305 | FDFLGJJA_03034 | -
UDP-4''-ketopentose:UDP-4-amino-4-deoxy-L-arabinose aminotransferase | L-glutamate(1-) + UDP-beta-L-threo-pentopyranos-4-ulose(2-) <-> 2-oxoglutarate(2-) + UDP-4-amino-4-deoxy-beta-L-arabinopyranose(1-) | cytosol | 2.6.1.87 | FDFLGJJA_03032 | -
UDP-L-Ara4N formyltransferase | (6R)-10-formyltetrahydrofolate(2-) + UDP-4-amino-4-deoxy-beta-L-arabinopyranose(1-) -> hydron + (6S)-5,6,7,8-tetrahydrofolate(2-) + UDP-4-deoxy-4-formamido-beta-L-arabinopyranose(2-) | cytosol | 2.1.2.13 | FDFLGJJA_03034 | -
undecaprenyl phosphate transport (cytoplasm to periplasm) | ditrans,polycis-undecaprenyl phosphate(2-) [periplasm] -> ditrans,polycis-undecaprenyl phosphate(2-) [cytosol] | several | - | - | -
KDO(2)-lipid IV A transport via ABC system (periplasm to extracellular) | ATP(4-) [cytosol] + H2O [cytosol] + (KDO)2-lipid IVA(6-) [periplasm] -> ADP(3-) [cytosol] + hydron [cytosol] + (KDO)2-lipid IVA(6-) [extracellular space] + phosphate [cytosol] | several | - | FDFLGJJA_00478 and FDFLGJJA_00477 and FDFLGJJA_04055 and FDFLGJJA_04057 and FDFLGJJA_04056 and FDFLGJJA_00703 and FDFLGJJA_01339 | -
3-hydroxybenzoyl-CoA thioesterase | 3-hydroxybenzoyl-CoA(4-) + H2O -> 3-hydroxybenzoic acid + coenzyme A(4-) | cytosol | - | FDFLGJJA_01297 | -